One subsystem of C_beijerinckii_13821 (DriesClose/Validation-PaRMMoSaHN), a genome-scale metabolic model of an organism or community that the file does not name: 14 reactions.

- H2O + Palmitoyl-CoA => H+ + CoA + Palmitate in the cytosol. Palmitoyl-CoA hydrolase (EC 3.1.2.2), no gene assigned. KEGG R01274; MetaNetX MNXR99131.
- H2O + Decanoyl-CoA => H+ + CoA + Decanoate in the cytosol. decanoyl-CoA hydrolase (EC 3.1.2.2), no gene assigned. MetaNetX MNXR122908.
- H2O + Lauroyl-CoA => H+ + CoA + ddca in the cytosol. lauroyl-CoA hydrolase (EC 3.1.2.2), no gene assigned. MetaNetX MNXR122907.
- H2O + Myristoyl-CoA => H+ + CoA + Myristic acid in the cytosol. myristoyl-CoA hydrolase (EC 3.1.2.2), no gene assigned. MetaNetX MNXR122906.
- H2O + strcoa => H+ + CoA + ocdca in the cytosol. Stearoyl-CoA hydrolase (EC 3.1.2.2), no gene assigned. KEGG R08174; MetaNetX MNXR99133.
- H2O + Icosanoyl-CoA => 2 H+ + CoA + Arachidic acid in the cytosol. Icosanoyl-CoA hydrolase (EC 3.1.2.2), no gene assigned. KEGG R08175; MetaNetX MNXR111749.
- H2O + Oleoyl-CoA => H+ + CoA + Oleate in the cytosol. Oleoyl-CoA hydrolase (EC 3.1.2.2), no gene assigned. KEGG R08176; MetaNetX MNXR111750.
- H2O + Linoleoyl-CoA => 2 H+ + CoA + Linoleate in the cytosol. Linoleoyl-CoA hydrolase (EC 3.1.2.2), no gene assigned. KEGG R08177; MetaNetX MNXR99136.
- H2O + alpha-Linolenoyl-CoA => 2 H+ + CoA + Linolenate in the cytosol. rxn11713 (EC 3.1.2.2), no gene assigned. KEGG R08178; MetaNetX MNXR99138.
- H2O + (5Z,8Z,11Z,14Z,17Z)-Icosapentaenoyl-CoA => 2 H+ + CoA + Eicosapentaenoic acid in the cytosol. rxn11714 (EC 3.1.2.2), no gene assigned. KEGG R08179; MetaNetX MNXR111751.
- H2O + (4Z,7Z,10Z,13Z,16Z,19Z)-Docosahexaenoyl-CoA => 2 H+ + CoA + Docosahexaenoic acid in the cytosol. rxn11715 (EC 3.1.2.2), no gene assigned. KEGG R08180; MetaNetX MNXR111752.
- H2O + gamma-Linolenoyl-CoA => 2 H+ + CoA + Gamolenic acid in the cytosol. rxn11716 (EC 3.1.2.2), no gene assigned. KEGG R08181; MetaNetX MNXR111753.
- H2O + 8,11,14-Icosatrienoyl-CoA => 2 H+ + CoA + 8,11,14-Icosatrienoate in the cytosol. rxn11717 (EC 3.1.2.2), no gene assigned. KEGG R08182; MetaNetX MNXR111754.
- H2O + Arachidonyl-CoA => 2 H+ + CoA + Arachidonate in the cytosol. rxn11718 (EC 3.1.2.2), no gene assigned. KEGG R08183; MetaNetX MNXR111755.

Subsystem: oleate biosynthesis II (animals and fungi)